AGORA2 Lactobacillus crispatus FB049 03: Purine synthesis
Organism: Lactobacillus crispatus FB049 03
3 reactions and 3 genes.
Reactions are grouped by the subsystem they have in other AGORA2 strains.

1. adenylsuccinate lyase, EC 4.3.2.2
   N6-(1,2-Dicarboxyethyl)-AMP ⇌ AMP + Fumarate  (cytoplasm)
   Genes: HMPREF9250_RS11780 or WP_005729284.1 or WP_005729284.1 or HMPREF9250_RS11780
   Rhea 16856; KEGG R01083; MetaNetX MNXR95493

2. adenylosuccinate lyase, EC 4.3.2.2
   (S)-2-[5-Amino-1-(5-phospho-D-ribosyl)imidazole-4-carboxamido]succinate ⇌ 5-Amino-1-(5-Phospho-D-ribosyl)imidazole-4-carboxamide + Fumarate  (cytoplasm)
   Genes: WP_005729284.1 or HMPREF9250_RS11780 or WP_005729284.1 or HMPREF9250_RS11780
   MetaNetX MNXR95494

3. phosphoribosylaminoimidazole synthase, EC 6.3.3.1
   ATP + 2-(Formamido)-N1-(5-phospho-D-ribosyl)acetamidine → ADP + 5-amino-1-(5-phospho-D-ribosyl)imidazole + 2 H+ + phosphate  (cytoplasm)
   Genes: 883094.3.2378_11.peg
   MetaNetX MNXR103157

Genes: HMPREF9250_RS11780, WP_005729284.1, 883094.3.2378_11.peg